# Cardiolipin Biosynthesis CL(22:5(7Z,10Z,13Z,16Z,19Z)/18:1(9Z)/22:5(7Z,10Z,13Z,16Z,19Z)/22:5(4Z,7Z,10Z,13Z,16Z)) (SMP0072512, PW073528)

Organism: Mus musculus
Category: Metabolite Pathway / Metabolic
Propagated by homology from SMP0030094

## Summary
Cardiolipin (CL) is an important component of the inner mitochondrial membrane where it constitutes about 20% of the total lipid composition. It is essential for the optimal function of numerous enzymes that are involved in mitochondrial energy metabolism (Wikipedia). Cardiolipin biosynthesis occurs mainly in the mitochondria, but there also exists an alternative synthesis route for CDP-diacylglycerol that takes place in the endoplasmic reticulum. This second route may supplement this pathway. All membrane-localized enzymes are coloured dark green in the image. First, dihydroxyacetone phosphate (or glycerone phosphate) from glycolysis is used by the cytosolic enzyme glycerol-3-phosphate dehydrogenase [NAD(+)] to synthesize sn-glycerol 3-phosphate. Second, the mitochondrial outer membrane enzyme glycerol-3-phosphate acyltransferase esterifies an acyl-group to the sn-1 position of sn-glycerol 3-phosphate to form 1-acyl-sn-glycerol 3-phosphate (lysophosphatidic acid or LPA). Third, the enzyme 1-acyl-sn-glycerol-3-phosphate acyltransferase converts LPA into phosphatidic acid (PA or 1,2-diacyl-sn-glycerol 3-phosphate) by esterifying an acyl-group to the sn-2 position of the glycerol backbone. PA is then transferred to the inner mitochondrial membrane to continue cardiolipin synthesis. Fourth, magnesium-dependent phosphatidate cytidylyltransferase catalyzes the conversion of PA into CDP-diacylglycerol. Fifth, CDP-diacylglycerol--glycerol-3-phosphate 3-phosphatidyltransferase synthesizes phosphatidylglycerophosphate (PGP). Sixth, phosphatidylglycerophosphatase and protein-tyrosine phosphatase dephosphorylates PGP to form phosphatidylglycerol (PG). Last, cardiolipin synthase catalyzes the synthesis of cardiolipin by transferring a phosphatidyl group from a second CDP-diacylglycerol to PG. It requires a divalent metal cation cofactor.

## Reactions
1. NADH + Dihydroxyacetone phosphate + Hydrogen Ion => NAD + Glycerol 3-phosphate; catalysed by Glycerol-3-phosphate dehydrogenase [NAD(+)], cytoplasmic (Gpd1)
2. Clupanodonoyl-CoA + Glycerol 3-phosphate => Coenzyme A + LPA(22:5(7Z,10Z,13Z,16Z,19Z)/0:0); catalysed by Glycerol-3-phosphate acyltransferase 1, mitochondrial (Gpam)
3. Oleoyl-CoA + LPA(22:5(7Z,10Z,13Z,16Z,19Z)/0:0) => Coenzyme A + PA(22:5(7Z,10Z,13Z,16Z,19Z)/18:1(9Z)); catalysed by 1-acyl-sn-glycerol-3-phosphate acyltransferase epsilon (Agpat5)
4. Transport: PA(22:5(7Z,10Z,13Z,16Z,19Z)/18:1(9Z)) [Mitochondrial Outer Membrane] => PA(22:5(7Z,10Z,13Z,16Z,19Z)/18:1(9Z)) [Mitochondrial Inner Membrane]
5. PA(22:5(7Z,10Z,13Z,16Z,19Z)/18:1(9Z)) + Cytidine triphosphate => CDP-DG(22:5(7Z,10Z,13Z,16Z,19Z)/18:1(9Z)) + Pyrophosphate; catalysed by Phosphatidate cytidylyltransferase 2 (Cds2); EC 2.7.7.41
6. CDP-DG(22:5(7Z,10Z,13Z,16Z,19Z)/18:1(9Z)) + Glycerol 3-phosphate => Cytidine monophosphate + PGP(22:5(7Z,10Z,13Z,16Z,19Z)/18:1(9Z)); catalysed by CDP-diacylglycerol--glycerol-3-phosphate 3-phosphatidyltransferase, mitochondrial (Pgs1); EC 2.7.8.5
7. Water + PGP(22:5(7Z,10Z,13Z,16Z,19Z)/18:1(9Z)) => PG(22:5(7Z,10Z,13Z,16Z,19Z)/18:1(9Z)) + Phosphate; catalysed by Phosphatidylglycerophosphatase and protein-tyrosine phosphatase 1 (Ptpmt1)
8. PG(22:5(7Z,10Z,13Z,16Z,19Z)/18:1(9Z)) + CDP-DG(22:5(7Z,10Z,13Z,16Z,19Z)/22:5(4Z,7Z,10Z,13Z,16Z)) => Cytidine monophosphate + CL(22:5(7Z,10Z,13Z,16Z,19Z)/18:1(9Z)/22:5(7Z,10Z,13Z,16Z,19Z)/22:5(4Z,7Z,10Z,13Z,16Z)); catalysed by Cardiolipin synthase (CMP-forming) (Crls1)

## Linked pathways
Glycolysis via Dihydroxyacetone phosphate

## Proteins
Glycerol-3-phosphate acyltransferase 1, mitochondrial (Gpam, Q61586); Phosphatidylglycerophosphatase and protein-tyrosine phosphatase 1 (Ptpmt1, Q66GT5); CDP-diacylglycerol--glycerol-3-phosphate 3-phosphatidyltransferase, mitochondrial (Pgs1, Q8BHF7); Phosphatidate cytidylyltransferase 2 (Cds2, Q99L43); 1-acyl-sn-glycerol-3-phosphate acyltransferase epsilon (Agpat5, Q9D1E8); Cardiolipin synthase (CMP-forming) (Crls1, Q80ZM8); Glycerol-3-phosphate dehydrogenase [NAD(+)], cytoplasmic (Gpd1, P13707)

## Metabolites
CDP-DG(22:5(7Z,10Z,13Z,16Z,19Z)/18:1(9Z)); CDP-DG(22:5(7Z,10Z,13Z,16Z,19Z)/22:5(4Z,7Z,10Z,13Z,16Z)); CL(22:5(7Z,10Z,13Z,16Z,19Z)/18:1(9Z)/22:5(7Z,10Z,13Z,16Z,19Z)/22:5(4Z,7Z,10Z,13Z,16Z)); Clupanodonoyl-CoA; Coenzyme A; Cytidine monophosphate; Cytidine triphosphate; Dihydroxyacetone phosphate; Glycerol 3-phosphate; Hydrogen Ion; LPA(22:5(7Z,10Z,13Z,16Z,19Z)/0:0); NAD; NADH; Oleoyl-CoA; PA(22:5(7Z,10Z,13Z,16Z,19Z)/18:1(9Z)); PG(22:5(7Z,10Z,13Z,16Z,19Z)/18:1(9Z)); PGP(22:5(7Z,10Z,13Z,16Z,19Z)/18:1(9Z)); Phosphate; Pyrophosphate; Water

## References
PMID 22409430